Path2Models BMID000000140629: Inositol phosphate metabolism
Organism: Nitrosomonas sp. (strain Is79A3)
5 reactions and 6 genes.
The model assigns no subsystems; reactions are grouped by the KEGG pathway of their KEGG reaction, so a group may be only a fragment of its pathway. Arrows are two-way because the pipeline did not curate directions.

1. D-glyceraldehyde-3-phosphate aldose-ketose-isomerase, EC 5.3.1.1
   glycerone phosphate <=> D-glyceraldehyde 3-phosphate  (intracellular)
   Genes: Nit79A3_2935 or MetaCyc_GH7H_2970_MONOMER

2. 1D-myo-Inositol 4-phosphate phosphohydrolase, EC 3.1.3.25
   H2O + 1D-myo-inositol 4-phosphate(2-) <=> myo-inositol + phosphate  (intracellular)
   Genes: Nit79A3_0467 or Nit79A3_3419

3. 1D-myo-Inositol 3-phosphate phosphohydrolase, EC 3.1.3.25
   H2O + 1D-myo-inositol 3-phosphate(2-) <=> myo-inositol + phosphate  (intracellular)
   Genes: Nit79A3_0467 or Nit79A3_3419 or MetaCyc_GH7H_471_MONOMER or MetaCyc_GH7H_3455_MONOMER

4. 1D-myo-Inositol 1-phosphate phosphohydrolase, EC 3.1.3.25
   H2O + 1D-myo-inositol 1-phosphate(2-) <=> myo-inositol + phosphate  (intracellular)
   Genes: Nit79A3_0467 or Nit79A3_3419 or MetaCyc_GH7H_471_MONOMER or MetaCyc_GH7H_3455_MONOMER

5. 1D-myo-inositol-3-phosphate lyase (isomerizing), EC 5.5.1.4
   beta-D-glucose 6-phosphate(2-) <=> 1D-myo-inositol 3-phosphate(2-)  (intracellular)